Butanoate metabolism in Saccharomyces cerevisiae S288C
Subsystem of The Consensus Genome-Scale Metabolic Model of Yeast (hongzhonglu/digital_cell_course), a genome-scale metabolic model of Saccharomyces cerevisiae S288C. It holds 5 reactions and 5 genes.

1. acetaldehyde condensation (r_0095), EC 4.1.1.-, 4.1.1.1, 4.1.1.43, 4.1.1.74
   2 acetaldehyde -> (R)-acetoin  (cytoplasm)
   Genes: PDC6 or PDC1 or PDC5
   Evidence: PMID 12902239
   MetaNetX MNXR95211

2. (R)-Acetoin:NAD+ oxidoreductase (r_4153), EC 1.1.1.303
   H+ + NADH + diacetyl -> (R)-acetoin + NAD  (cytoplasm)
   Genes: BDH2
   KEGG R02855; MetaNetX MNXR95419
   Note: added after new annotation (PR #142) | rxnDirection curated (PR #227)

3. Probable diacetyl reductase [(R)-acetoin forming] 2 (EC 1.1.1.303) (r_4154)
   NAD [nucleus] + (R)-acetoin [nucleus] <-> H+ [cytoplasm] + diacetyl [nucleus] + NADH [nucleus]
   Genes: BDH2
   KEGG R02855; MetaNetX MNXR95419
   Note: added after new annotation (PR #142)

4. Acetoacetate:CoA ligase (AMP-forming) (r_4396), EC 6.2.1.16
   ATP + CoA + acetoacetate -> acetoacetyl-CoA + AMP + diphosphate  (cytoplasm)
   KEGG R01357; MetaNetX MNXR95136
   Note: added after the Biolog update (PR #149); rhea:16117;acetoacetate_C Source

5. meso-2,3-butanediol dehydrogenase (r_4763), EC 1.1.1.-
   NAD + meso-2,3-butanediol <-> H+ + NADH + acetoin  (cytoplasm)
   Genes: BDH2 or BDH1
   KEGG R10504; MetaNetX MNXR195390
   Note: New rxns from databases curation (PR #304)

Genes: PDC6, PDC1, PDC5, BDH2, BDH1